One subsystem of Eubacterium rectale (franciscozorrilla/Chalmers-iGEM2018), a genome-scale metabolic model of an organism or community that the file does not name: 4 reactions.

- Acetyl-CoA + H2O + Oxaloacetate => Citrate + CoA + H+ in the c_ere. citrate synthase, no gene assigned.
- NADP+ + Isocitrate => 2-Oxoglutarate + CO2 + NADPH in the c_ere. Isocitrate:NADP+ oxidoreductase (decarboxylating) (EC 1.1.1.42), no gene assigned.
- FAD + Succinate <=> FADH2 + Fumarate in the c_ere. succinate dehydrogenase (EC 1.3.5.1), no gene assigned.
- ATP + Oxaloacetate <=> ADP + CO2 + Phosphoenolpyruvate in the c_ere. phosphoenolpyruvate carboxykinase (EC 4.1.1.49), no gene assigned.

Subsystem: Citric Acid Cycle